Organism: Bos taurus
Category: Metabolic
Propagated by homology from PW024523

Summary:
A triglyceride (TG, triacylglycerol, TAG, or triacylglyceride) is an ester derived from glycerol and three fatty acids. Triglycerides are the main constituents of body fat in humans and other animals, as well as vegetable fat. They are also present in the blood to enable the bidirectional transference of adipose fat and blood glucose from the liver, and are a major component of human skin oils. (Wikipedia) De novo biosynthesis of triglycerides is also known as the phosphatidic acid pathway, and it is mainly associated with the liver and adipose tissue. All membrane-localized enzymes are coloured dark green in the image. First, dihydroxyacetone phosphate (or glycerone phosphate) from glycolysis is used by the cytosolic enzyme glycerol-3-phosphate dehydrogenase [NAD(+)] to synthesize sn-glycerol 3-phosphate. Second, the mitochondrial outer membrane enzyme glycerol-3-phosphate acyltransferase esterifies an acyl-group to the sn-1 position of sn-glycerol 3-phosphate to form 1-acyl-sn-glycerol 3-phosphate (lysophosphatidic acid or LPA). The next three steps are localized to the endoplasmic reticulum membrane. The enzyme 1-acyl-sn-glycerol-3-phosphate acyltransferase converts LPA into phosphatidic acid (1,2-diacyl-sn-glycerol 3-phosphate) by esterifying an acyl-group to the sn-2 position of the glycerol backbone. Next, magnesium-dependent phosphatidate phosphatase catalyzes the conversion of phosphatidic acid into diacylglycerol. Last, the enzyme diacylglycerol O-acyltransferase synthesizes triacylglycerol from diacylglycerol and a fatty acyl-CoA.

Reactions among these elements:
1. Dihydroxyacetone phosphate + NADH => Glycerol 3-phosphate + NAD; catalysed by Glycerol-3-phosphate dehydrogenase [NAD(+)], cytoplasmic (GPD1)
2. Erucoyl-CoA + Glycerol 3-phosphate => Coenzyme A + LysoPA(22:1(13Z)/0:0); catalysed by Glycerol-3-phosphate acyltransferase (GNPAT)
3. LysoPA(22:1(13Z)/0:0) + Arachidonyl-CoA => Coenzyme A + PA(22:1(13Z)/20:4(5Z,8Z,11Z,14Z)); catalysed by 1-Acyl-sn-glycerol-3-phosphate acyltransferase
4. PA(22:1(13Z)/20:4(5Z,8Z,11Z,14Z)) + Water => DG(22:1(13Z)/20:4(5Z,8Z,11Z,14Z)/0:0) + Phosphate; catalysed by Phosphatidate phosphatase
5. DG(22:1(13Z)/20:4(5Z,8Z,11Z,14Z)/0:0) + Eicosapentaenoyl-CoA => TG(22:1(13Z)/20:4(5Z,8Z,11Z,14Z)/20:5(5Z,8Z,11Z,14Z,17Z)) + Coenzyme A; catalysed by Diacylglycerol O-acyltransferase

Proteins:
Glycerol-3-phosphate dehydrogenase [NAD(+)], cytoplasmic (GPD1, Q5EA88)

Metabolites:
Arachidonyl-CoA; Coenzyme A; DG(22:1(13Z)/20:4(5Z,8Z,11Z,14Z)/0:0); Dihydroxyacetone phosphate; Eicosapentaenoyl-CoA; Erucoyl-CoA; Glycerol 3-phosphate; Hydrogen Ion; LysoPA(22:1(13Z)/0:0); NAD; NADH; PA(22:1(13Z)/20:4(5Z,8Z,11Z,14Z)); Phosphate; TG(22:1(13Z)/20:4(5Z,8Z,11Z,14Z)/20:5(5Z,8Z,11Z,14Z,17Z)); Water

Pathway: De Novo Triacylglycerol Biosynthesis TG(22:1(13Z)/20:4(5Z,8Z,11Z,14Z)/20:5(5Z,8Z,11Z,14Z,17Z)) (PW157839)